Pyruvate metabolism in an organism or community that the file does not name
Subsystem of SRR9222354.asm1 (Gibbons-Lab/2021_microbiome_course_data), a genome-scale metabolic model of an organism or community that the file does not name. It holds 14 reactions and 21 genes.
The model file names no subsystems; reactions are grouped by the subsystem or pathway that their identifiers have in BiGG, VMH, KEGG or MetaCyc, so a group may be only a fragment of its pathway.

1. Acetate kinase, EC 2.7.2.1, 2.7.2.15
   Acetate + ATP <=> Acetyl phosphate + ADP  (cytosol)
   Genes: k79_91_87

2. Phosphotransacetylase, EC 2.3.1.8
   Acetyl-CoA + Phosphate <=> Acetyl phosphate + Coenzyme A  (cytosol)
   Genes: k79_39_46 or k79_83_28

3. Alcohol dehydrogenase (L-lactaldehyde), EC 1.1.1.21, 1.1.1.6, 1.1.1.78
   L-Lactaldehyde + Nicotinamide adenine dinucleotide <=> H+ + Methylglyoxal + Nicotinamide adenine dinucleotide - reduced  (cytosol)
   Genes: k79_36_6

4. PANO
   H2O + Methylglyoxal + Nicotinamide adenine dinucleotide => 2 H+ + Nicotinamide adenine dinucleotide - reduced + Pyruvate  (cytosol)
   Genes: k79_110_63

5. D-lactate dehydrogenase, EC 1.1.1.28
   D-Lactate + Nicotinamide adenine dinucleotide <=> H+ + Nicotinamide adenine dinucleotide - reduced + Pyruvate  (cytosol)
   Genes: k79_36_10

6. Pyruvate formate lyase, EC 2.3.1.54
   Coenzyme A + Pyruvate => Acetyl-CoA + Formate  (cytosol)
   Genes: k79_83_40 or k79_83_41 or k79_93_187 or (k79_83_40 and k79_83_41)

7. Acetaldehyde dehydrogenase (acetylating), EC 1.2.1.10
   Acetaldehyde + Coenzyme A + Nicotinamide adenine dinucleotide <=> Acetyl-CoA + H+ + Nicotinamide adenine dinucleotide - reduced  (cytosol)
   Genes: k79_113_32 or k79_117_80 or k79_39_14

8. Pyruvate flavodoxin oxidoreductase, EC 1.2.7.-, 1.2.7.1
   Coenzyme A + Flavodoxin (oxidized) - obsolete + H+ + Pyruvate => Acetyl-CoA + CO2 + Flavodoxin (reduced) - obsolete  (cytosol)
   Genes: k79_113_101

9. Aldose reductase (acetol)
   Acetol cytosol + H+ + Nicotinamide adenine dinucleotide phosphate - reduced => (S)-Propane-1,2-diol + Nicotinamide adenine dinucleotide phosphate  (cytosol)
   Genes: k79_36_20 or k79_39_14 or k79_41_102

10. Lactate racemase, EC 5.1.2.1
   L-Lactate <=> D-Lactate  (cytosol)
   Genes: k79_73_39

11. Sodium transport out via ABC system, EC 3.6.3.15, 3.6.3.7
   ATP [cytosol] + H2O [cytosol] + Sodium [cytosol] => ADP [cytosol] + H+ [cytosol] + Sodium [extracellular space] + Phosphate [cytosol]
   Genes: k79_100_16 or k79_17_17

12. Oxaloacetate decarboxylase, EC 1.1.1.38, 1.1.1.40, 4.1.1.3
   H+ + Oxaloacetate => CO2 + Pyruvate  (cytosol)
   Genes: k79_16_14 or k79_39_46

13. Alcohol dehydrogenase  reverse rxn  acetaldehyde   ethanol, EC 1.1.1.1, 1.1.1.71
   Acetaldehyde + H+ + Nicotinamide adenine dinucleotide - reduced <=> Ethanol + Nicotinamide adenine dinucleotide  (cytosol)
   Genes: k79_32_67

14. Alcohol dehydrogenase (ethanol), EC 1.1.1.1, 1.1.1.71
   Ethanol + Nicotinamide adenine dinucleotide <=> Acetaldehyde + H+ + Nicotinamide adenine dinucleotide - reduced  (cytosol)
   Genes: k79_113_32 or k79_117_80 or k79_32_67 or k79_39_14 or k79_3_40

Genes: k79_113_32, k79_117_80, k79_39_14, k79_91_87, k79_36_6, k79_32_67, k79_3_40, k79_36_20, k79_41_102, k79_36_10, k79_73_39, k79_100_16, k79_17_17, k79_16_14, k79_39_46, k79_110_63, k79_83_40, k79_83_41, k79_93_187, k79_113_101, k79_83_28